Organism: Saccharomyces cerevisiae S288C
Source: YMDB

Proteins:
Probable 1-acyl-sn-glycerol-3-phosphate acyltransferase (SLC1, YDL052C, P33333); Glycerol-3-phosphate O-acyltransferase 1 (GPT1, YBL011W, P32784); Glycerol-3-phosphate O-acyltransferase 2 (GPT2, YKR067W, P36148); Lysophospholipid acyltransferase (ALE1, YOR175C, Q08548); CDP-diacylglycerol--glycerol-3-phosphate 3-phosphatidyltransferase (PGS1, YCL004W, P25578); Phosphatidate cytidylyltransferase (CDS1, YBR029C, P38221); Cardiolipin synthase (CRD1, YDL142C, Q07560); Lipase 5 (TGL5, YOR081C, Q12043); Lipase 4 (TGL4, YKR089C, P36165); Phosphatidylglycerophosphatase GEP4, mitochondrial (GEP4, YHR100C, P38812); Taz1p (N1NWI7); Cld1p (N1P9W4); Mitochondrial distribution and morphology protein 35 (MDM35, YKL053C-A, O60200); Mitochondrial distribution and morphology protein 10 (MDM10, YAL010C, P18409); Maintenance of mitochondrial morphology protein 1 (MMM1, YLL006W, P41800); Mitochondrial distribution and morphology protein 34 (MDM34, YGL219C, P53083); Phosphatidate cytidylyltransferase, mitochondrial (TAM41, YGR046W, P53230); Protein UPS1, mitochondrial (UPS1, YLR193C, Q05776); Lysophosphatidic acid:oleoyl-CoA acyltransferase 1 (LOA1, YPR139C, Q06508); Mitochondrial distribution and morphology protein 12 (MDM12, YOL009C, Q92328)

Metabolites:
Coenzyme A; Glycerol 3-phosphate; Pyrophosphate; LPA(16:0/0:0); Cytidine triphosphate; Palmityl-CoA; Dihydroxyacetone phosphate; Cytidine monophosphate; NADPH; NADP; hexadec-2-enoyl-CoA; palmitoyl-CoA; hydron; water; phosphate; PA(16:0/16:1(9Z)); CL(15:1(11Z)/15:1(9Z)/18:1(11Z)/24:1(11Z)); 1-MLCL(0:0/16:0/16:0/16:0); 2-MLCL(16:0/16:0/16:0/0:0); CDP-DG(15:1(11Z)/15:1(9Z)); CDP-DG(18:1(11Z)/24:1(11Z)); PA(15:1(11Z)/15:1(9Z)); PGP(15:1(11Z)/15:1(9Z)); PG(15:1(11Z)/15:1(9Z)); Glycerone phosphate

Reactions of these enzymes among the pathway's metabolites:
1. PA(15:1(11Z)/15:1(9Z)) + Hydrogen Ion + Cytidine triphosphate => Pyrophosphate + CDP-DG(15:1(11Z)/15:1(9Z)); enzyme: Phosphatidate cytidylyltransferase (CDS1), Phosphatidate cytidylyltransferase, mitochondrial (TAM41)
2. CDP-DG(15:1(11Z)/15:1(9Z)) + Glycerol 3-phosphate => PGP(15:1(11Z)/15:1(9Z)) + Hydrogen Ion + Cytidine monophosphate; enzyme: CDP-diacylglycerol--glycerol-3-phosphate 3-phosphatidyltransferase (PGS1)
3. PGP(15:1(11Z)/15:1(9Z)) + Water => Phosphate + PG(15:1(11Z)/15:1(9Z)); enzyme: Phosphatidylglycerophosphatase GEP4, mitochondrial (GEP4)
4. PG(15:1(11Z)/15:1(9Z)) + CDP-DG(18:1(11Z)/24:1(11Z)) => Cytidine monophosphate + Hydrogen Ion + CL(15:1(11Z)/15:1(9Z)/18:1(11Z)/24:1(11Z)); enzyme: Cardiolipin synthase (CRD1)
5. CL(15:1(11Z)/15:1(9Z)/18:1(11Z)/24:1(11Z)) => 1-MLCL(0:0/16:0/16:0/16:0); enzyme: Cld1p (N1P9W4)
6. 2-MLCL(16:0/16:0/16:0/0:0) => CL(15:1(11Z)/15:1(9Z)/18:1(11Z)/24:1(11Z)); enzyme: Taz1p (N1NWI7)

Pathway: Cardiolipin Biosynthesis CL(15:1(11Z)/15:1(9Z)/18:1(11Z)/24:1(11Z)) (PW011997)